Cardiolipin Biosynthesis CL(14:0/20:4(5Z,8Z,11Z,14Z)/22:5(7Z,10Z,13Z,16Z,19Z)/20:3(11Z,14Z,17Z)) (SMP0202224)

Organism: Homo sapiens
Category: Metabolite Pathway / Metabolic

Summary:
Cardiolipin (CL) is an important component of the inner mitochondrial membrane where it constitutes about 20% of the total lipid composition. It is essential for the optimal function of numerous enzymes that are involved in mitochondrial energy metabolism (Wikipedia). Cardiolipin biosynthesis occurs mainly in the mitochondria, but there also exists an alternative synthesis route for CDP-diacylglycerol that takes place in the endoplasmic reticulum. This second route may supplement this pathway. All membrane-localized enzymes are coloured dark green in the image. First, dihydroxyacetone phosphate (or glycerone phosphate) from glycolysis is used by the cytosolic enzyme glycerol-3-phosphate dehydrogenase [NAD(+)] to synthesize sn-glycerol 3-phosphate. Second, the mitochondrial outer membrane enzyme glycerol-3-phosphate acyltransferase esterifies an acyl-group to the sn-1 position of sn-glycerol 3-phosphate to form 1-acyl-sn-glycerol 3-phosphate (lysophosphatidic acid or LPA). Third, the enzyme 1-acyl-sn-glycerol-3-phosphate acyltransferase converts LPA into phosphatidic acid (PA or 1,2-diacyl-sn-glycerol 3-phosphate) by esterifying an acyl-group to the sn-2 position of the glycerol backbone. PA is then transferred to the inner mitochondrial membrane to continue cardiolipin synthesis. Fourth, magnesium-dependent phosphatidate cytidylyltransferase catalyzes the conversion of PA into CDP-diacylglycerol. Fifth, CDP-diacylglycerol--glycerol-3-phosphate 3-phosphatidyltransferase synthesizes phosphatidylglycerophosphate (PGP). Sixth, phosphatidylglycerophosphatase and protein-tyrosine phosphatase dephosphorylates PGP to form phosphatidylglycerol (PG). Last, cardiolipin synthase catalyzes the synthesis of cardiolipin by transferring a phosphatidyl group from a second CDP-diacylglycerol to PG. It requires a divalent metal cation cofactor.

Reactions among these elements:
1. Dihydroxyacetone phosphate + NADH => Glycerol 3-phosphate + NAD; catalysed by Glycerol-3-phosphate dehydrogenase [NAD(+)], cytoplasmic (GPD1)
2. CDP-DG(14:0/20:4(5Z,8Z,11Z,14Z)) + Glycerol 3-phosphate => PGP(14:0/20:4(5Z,8Z,11Z,14Z)) + Cytidine monophosphate; catalysed by CDP-diacylglycerol--glycerol-3-phosphate 3-phosphatidyltransferase, mitochondrial
3. Tetradecanoyl-CoA  + Glycerol 3-phosphate => Coenzyme A + LysoPA(14:0/0:0); catalysed by Glycerol-3-phosphate acyltransferase (GPAM), glycerol-3-phosphate acyltransferase
4. LysoPA(14:0/0:0) + Arachidonyl-CoA => Coenzyme A + PA(14:0/20:4(5Z,8Z,11Z,14Z)); catalysed by 1-Acyl-sn-glycerol-3-phosphate acyltransferase epsilon

Proteins:
Glycerol-3-phosphate dehydrogenase [NAD(+)], cytoplasmic (GPD1, P21695); 1-Acyl-sn-glycerol-3-phosphate acyltransferase epsilon (AGPAT5, Q9NUQ2); Phosphatidate cytidylyltransferase 2 (CDS2, O95674); CDP-diacylglycerol--glycerol-3-phosphate 3-phosphatidyltransferase, mitochondrial (PGS1, Q32NB8); Phosphatidylglycerophosphatase and protein-tyrosine phosphatase 1 (PTPMT1, Q8WUK0); Cardiolipin synthase (CRLS1, Q9UJA2); Glycerol-3-phosphate acyltransferase

Genes in the diagram:
GPAM

Metabolites:
Arachidonyl-CoA; CDP-DG(14:0/20:4(5Z,8Z,11Z,14Z)); Coenzyme A; Cytidine monophosphate; Cytidine triphosphate; Dihydroxyacetone phosphate; Glycerol 3-phosphate; Hydrogen Ion; LysoPA(14:0/0:0); NAD; NADH; PA(14:0/20:4(5Z,8Z,11Z,14Z)); PG(16:0/16:0); PGP(14:0/20:4(5Z,8Z,11Z,14Z)); Phosphate; Pyrophosphate; Tetradecanoyl-CoA ; Water

References:
PMID 16678169, PMID 21173190, PMID 22409430, PMID 18238778, PMID 16460752, PMID 24549054, PMID 7772607, PMID 14702039, PMID 17974005